# Cardiolipin Biosynthesis CL(i-12:0/i-13:0/i-21:0/a-17:0) (SMP0051659, PW052567)

Organism: Homo sapiens
Category: Disease

## Description
Cardiolipin (CL) is an important component of the inner mitochondrial membrane where it constitutes about 20% of the total lipid composition. It is essential for the optimal function of numerous enzymes that are involved in mitochondrial energy metabolism. (Wikipedia) Cardiolipin biosynthesis occurs mainly in the mitochondria, but there also exists an alternative synthesis route for CDP-diacylglycerol that takes place in the endoplasmic reticulum. This second route may supplement this pathway. All membrane-localized enzymes are coloured dark green in the image. First, dihydroxyacetone phosphate (or glycerone phosphate) from glycolysis is used by the cytosolic enzyme glycerol-3-phosphate dehydrogenase [NAD(+)] to synthesize sn-glycerol 3-phosphate. Second, the mitochondrial outer membrane enzyme glycerol-3-phosphate acyltransferase esterifies an acyl-group to the sn-1 position of sn-glycerol 3-phosphate to form 1-acyl-sn-glycerol 3-phosphate (lysophosphatidic acid or LPA). Third, the enzyme 1-acyl-sn-glycerol-3-phosphate acyltransferase converts LPA into phosphatidic acid (PA or 1,2-diacyl-sn-glycerol 3-phosphate) by esterifying an acyl-group to the sn-2 position of the glycerol backbone. PA is then transferred to the inner mitochondrial membrane to continue cardiolipin synthesis. Fourth, magnesium-dependent phosphatidate cytidylyltransferase catalyzes the conversion of PA into CDP-diacylglycerol. Fifth, CDP-diacylglycerol--glycerol-3-phosphate 3-phosphatidyltransferase synthesizes phosphatidylglycerophosphate (PGP). Sixth, phosphatidylglycerophosphatase and protein-tyrosine phosphatase dephosphorylates PGP to form phosphatidylglycerol (PG). Last, cardiolipin synthase catalyzes the synthesis of cardiolipin by transferring a phosphatidyl group from a second CDP-diacylglycerol to PG. It requires a divalent metal cation cofactor. Newly synthesized cardiolipins undergo remodeling, a process carried out by the enzyme tafazzin. A mutated tafazzin gene disrupts this post-synthetic remodeling and causes Barth syndrome (BTHS), an X-linked human disease (PMID: 16973164). BTHS patients seem to lack acyl specificity and consequently, many potential cardiolipin species can exist (PMID: 16226238).

## Reactions and transport
1. NADH + Dihydroxyacetone phosphate + Hydrogen Ion => NAD + Glycerol 3-phosphate; enzyme: Glycerol-3-phosphate dehydrogenase [NAD(+)], cytoplasmic (GPD1)
2. Isododecanoyl-CoA + Glycerol 3-phosphate => Coenzyme A + LPA(i-12:0/0:0); enzyme: Glycerol-3-phosphate acyltransferase 1, mitochondrial (GPAM)
3. LPA(i-12:0/0:0) + Isotridecanoyl-CoA => PA(i-12:0/i-13:0) + Coenzyme A; enzyme: 1-acyl-sn-glycerol-3-phosphate acyltransferase epsilon (AGPAT5)
4. PA(i-12:0/i-13:0) + Cytidine triphosphate => Pyrophosphate + CDP-DG(i-12:0/i-13:0); enzyme: Phosphatidate cytidylyltransferase 2 (CDS2); EC 2.7.7.41
5. CDP-DG(i-12:0/i-13:0) + Glycerol 3-phosphate => Cytidine monophosphate + PGP(i-12:0/i-13:0); enzyme: CDP-diacylglycerol--glycerol-3-phosphate 3-phosphatidyltransferase, mitochondrial (PGS1); EC 2.7.8.5
6. Water + PGP(i-12:0/i-13:0) => PG(i-12:0/i-13:0) + Phosphate; enzyme: Phosphatidylglycerophosphatase and protein-tyrosine phosphatase 1 (PTPMT1)
7. CDP-DG(i-21:0/a-17:0) + PG(i-12:0/i-13:0) => Cytidine monophosphate + CL(i-12:0/i-13:0/i-21:0/a-17:0); enzyme: Cardiolipin synthase (CRLS1)

## Linked pathways
Glycolysis via Dihydroxyacetone phosphate

## Proteins
Phosphatidate cytidylyltransferase 2 (CDS2, O95674); Cardiolipin synthase (CRLS1, Q9UJA2); CDP-diacylglycerol--glycerol-3-phosphate 3-phosphatidyltransferase, mitochondrial (PGS1, Q32NB8); Glycerol-3-phosphate acyltransferase 1, mitochondrial (GPAM, Q9HCL2); Glycerol-3-phosphate dehydrogenase [NAD(+)], cytoplasmic (GPD1, P21695); Phosphatidylglycerophosphatase and protein-tyrosine phosphatase 1 (PTPMT1, Q8WUK0); 1-acyl-sn-glycerol-3-phosphate acyltransferase epsilon (AGPAT5, Q9NUQ2)

## Metabolites
CDP-DG(i-12:0/i-13:0); CDP-DG(i-21:0/a-17:0); CL(i-12:0/i-13:0/i-21:0/a-17:0); Coenzyme A; Cytidine monophosphate; Cytidine triphosphate; Dihydroxyacetone phosphate; Glycerol 3-phosphate; Hydrogen Ion; Isododecanoyl-CoA; Isotridecanoyl-CoA; LPA(i-12:0/0:0); NAD; NADH; PA(i-12:0/i-13:0); PG(i-12:0/i-13:0); PGP(i-12:0/i-13:0); Phosphate; Pyrophosphate; Water

## References
PMID 16678169, PMID 21173190, PMID 22409430, PMID 18238778, PMID 16460752, PMID 24549054, PMID 7772607, PMID 14702039, PMID 17974005